bigg_universe (cdanielmachado/carveme): Amino acids and related molecules
Organism: an organism or community that the file does not name
81 reactions.
The model file names no subsystems; reactions are grouped by the subsystem or pathway that their identifiers have in BiGG, VMH, KEGG or MetaCyc, so a group may be only a fragment of its pathway.

1. Acetylornithine deacetylase (ACODA_1), EC 3.5.1.14, 3.5.1.16
   N2-Acetyl-L-ornithine + H2O <=> Acetate + L Ornithine  (cytosol)

2. N6 acetyl LL 2 6 diaminoheptanedioate amidohydrolase (ADPDA)
   N6 Acetyl LL 2 6 diaminopimelate C9H15N2O5 + H2O <=> LL-2,6-Diaminoheptanedioate + Acetate  (cytosol)

3. Cysteine synthase  Selenide (AHSERL3)
   O-Acetyl-L-serine + Selenide <=> Acetate + S-Sulfo-L-cysteine  (cytosol)

4. Arginase (ARGN_1), EC 3.5.3.1
   L-Arginine + H2O <=> L Ornithine + Urea  (cytosol)

5. Ornithine carbamoyltransferase (OCBT_1), EC 2.1.3.3
   Carbamoyl phosphate + L Ornithine <=> L-Citrulline + H+ + Phosphate  (cytosol)

6. Ornithine transacetylase (ORNTAC_1), EC 2.3.1.35
   N2-Acetyl-L-ornithine + L-Glutamate <=> N-Acetyl-L-glutamate + L Ornithine  (cytosol)

7. Ornithine transaminase (ORNTA_1), EC 2.6.1.13
   2-Oxoglutarate + L Ornithine <=> L-Glutamate 5-semialdehyde + L-Glutamate  (cytosol)

8. Acetyl L L diaminopimelate aminotransferase (APTA1i)
   N Acetyl L 2 amino 6 oxopimelate + L-Glutamate <=> N6 Acetyl LL 2 6 diaminopimelate C9H15N2O5 + 2-Oxoglutarate  (cytosol)

9. Histidinol phosphate transaminase (HSTPTr), EC 2.6.1.9
   L-Glutamate + 3-(Imidazol-4-yl)-2-oxopropyl phosphate <=> 2-Oxoglutarate + H+ + L-Histidinol phosphate  (cytosol)

10. Formimidoylglutamase (FGLU_1), EC 3.5.3.8
   N-Formimidoyl-L-glutamate + H2O <=> Formamide + L-Glutamate  (cytosol)

11. Imidazole glycerol 3 phosphate synthase (IG3PS_1), EC 2.4.2.-, 4.1.3.-
   L-Glutamine + 5-[(5-phospho-1-deoxyribulos-1-ylamino)methylideneamino]-1-(5-phosphoribosyl)imidazole-4-carboxamide <=> 5-Amino-1-(5-Phospho-D-ribosyl)imidazole-4-carboxamide + D-erythro-1-(Imidazol-4-yl)glycerol 3-phosphate + L-Glutamate + 2 H+  (cytosol)

12. Imidazoleglycerol phosphate dehydratase (IGPDH_1), EC 4.2.1.19
   D-erythro-1-(Imidazol-4-yl)glycerol 3-phosphate + H+ <=> H2O + 3-(Imidazol-4-yl)-2-oxopropyl phosphate  (cytosol)

13. Tetrahydrodipicolinate acetyltransferase (APATi), EC 2.3.1.-, 2.3.1.89
   Acetyl-CoA + H2O + 2,3,4,5-Tetrahydrodipicolinate <=> N Acetyl L 2 amino 6 oxopimelate + CoA  (cytosol)

14. ATPL arginine N phosphotransferase (ARGKr), EC 2.7.3.3
   L-Arginine + ATP <=> ADP + L Arginine phosphate + H+  (cytosol)

15. D alanyl aminopeptidase (DAAOP), EC 3.4.13.22
   D-Alanyl-D-alanine + H2O <=> 2 D-Alanine  (extracellular space)

16. Dihydroxy acid dehydratase  2 3 dihydroxy 3 methylpentanoate (DHAD3)
   (R)-2,3-Dihydroxy-3-methylpentanoate <=> R 2 Oxo 3 methylpentanoate C6H9O3 + H2O  (cytosol)

17. Isoleucine dehydrogenase (ILEDHr), EC 1.4.1.20, 1.4.1.9
   H2O + L-Isoleucine + NAD+ <=> R 2 Oxo 3 methylpentanoate C6H9O3 + H+ + NADH + Ammonium  (cytosol)

18. 2 3 diketo 5 methylthiopentyl 1 phosphate enolase (DM1PE), EC 3.1.3.77, 5.3.2.5
   2,3-diketo-5-methylthio-1-phosphopentane <=> 2 hydroxy 3 keto 5 methylthiopentenyl 1 phosphate C6H8O6PS + H+  (cytosol)

19. 2 hydroxy 3 keto 5 methylthiopentenyl 1 phosphate phophatase (HKM1PP)
   2 hydroxy 3 keto 5 methylthiopentenyl 1 phosphate C6H8O6PS + H2O <=> 1 2 dihydroxy 3 keto 5 methylthiopentene C6H8O3S + H+ + Phosphate  (cytosol)

20. 1 2 dihydroxy 3 keto 5 methylthiopentene dioxygenase  3 methylthiopropionate (DKMD3M)
   1 2 dihydroxy 3 keto 5 methylthiopentene C6H8O3S + O2 <=> 3 Methylthiopropionate C4H7O2S + Carbon monoxide + Formate  (cytosol)

21. Formylmethionine deformylase (FMETDF), EC 3.5.1.31
   N Formyl L methionine C6H10NO3S + H2O <=> Formate + L-Methionine  (cytosol)

22. L amino acid ligase  Gly Met (LAAL19)
   ATP + Glycine + L-Methionine <=> ADP + Gly Met + H+ + Phosphate  (cytosol)

23. L amino acid ligase  Ala Met (LAAL20)
   L-Alanine + ATP + L-Methionine <=> ADP + Ala Met + H+ + Phosphate  (cytosol)

24. L amino acid ligase  Ser Met (LAAL21)
   ATP + L-Methionine + L-Serine <=> ADP + H+ + Phosphate + Ser Met C8H16N2O4S  (cytosol)

25. L amino acid ligase  Thr Met (LAAL22)
   ATP + L-Methionine + L-Threonine <=> ADP + H+ + Phosphate + Thr Met C9H18N2O4S  (cytosol)

26. L amino acid ligase  met met (LAAL23)
   ATP + 2 L-Methionine <=> ADP + H+ + Met Met C10H20N2O3S2 + Phosphate  (cytosol)

27. L amino acid ligase  met phe (LAAL28)
   ATP + L-Methionine + L-Phenylalanine <=> ADP + H+ + Met Phe C14H20N2O3S + Phosphate  (cytosol)

28. L amino acid ligase  Met Tyr (LAAL32)
   ATP + L-Methionine + L-Tyrosine <=> ADP + H+ + Met Tyr C14H20N2O4S + Phosphate  (cytosol)

29. L amino acid ligase  met his (LAAL42)
   ATP + L-Histidine + L-Methionine <=> ADP + H+ + Met His C11H18N4O3S + Phosphate  (cytosol)

30. L methionine R oxide reductase  trdrd (METSR_R1)
   L methionine R oxide C5H11NO3S + Reduced thioredoxin <=> H2O + L-Methionine + Oxidized thioredoxin  (cytosol)

31. L methionine R oxide  H2O2 (METSR_R2)
   Hydrogen peroxide + L-Methionine <=> H2O + L methionine R oxide C5H11NO3S  (cytosol)

32. L methionine S oxide reductase  trdrd (METSR_S1), EC 1.8.4.13, 1.8.4.14
   L Methionine S oxide C5H11NO3S + Reduced thioredoxin <=> H2O + L-Methionine + Oxidized thioredoxin  (cytosol)

33. L methionine S oxide reductase  H2O2 (METSR_S2)
   Hydrogen peroxide + L-Methionine <=> H2O + L Methionine S oxide C5H11NO3S  (cytosol)

34. O succinylhomoserine lyase  methanethiol (SHSL3), EC 4.2.99.9
   Methanethiol + O-Succinyl-L-homoserine <=> H+ + L-Methionine + Succinate  (cytosol)

35. 2 keto 4 methylthiobutyrate transamination (UNK5)
   2-keto-4-methylthiobutyrate + L-Aspartate <=> L-Methionine + Oxaloacetate  (cytosol)

36. Gamma glutamyltransferase (GGTAe2), EC 3.4.19.13
   Reduced glutathione + H2O <=> Cys Gly + L-Glutamate  (extracellular space)

37. 3 hydroxyisobutyryl CoA hydrolase (HIBHr), EC 3.1.2.4
   H2O + S 3 Hydroxyisobutyryl CoA C25H38N7O18P3S <=> 3-Hydroxy-2-methylpropanoate + CoA + 2 H+  (cytosol)

38. 3 hydroxyisobutyrate dehydrogenase (HIBD)
   3-Hydroxy-2-methylpropanoate + NAD+ <=> 2-Methyl-3-oxopropanoate + H+ + NADH  (cytosol)

39. 3 hydroxy 1 pyrroline 5 carboxylate dehydrogenase (HP5CD_1), EC 1.5.1.12
   L 1 Pyrroline 3 hydroxy 5 carboxylate + 2 H2O + NAD+ <=> 4-Hydroxy-L-glutamate + H+ + NADH  (cytosol)

40. Imidazolonepropionase (IZPN_1), EC 3.5.2.7
   4-Imidazolone-5-propanoate + H2O <=> N-Formimidoyl-L-glutamate  (cytosol)

41. L amino acid ligase  L glycine L glycine (LAAL1)
   ATP + 2 Glycine <=> ADP + Glycylglycine + H+ + Phosphate  (cytosol)

42. L amino acid ligase  Thr Thr (LAAL10)
   ATP + 2 L-Threonine <=> ADP + H+ + Phosphate + Thr Thr C8H16N2O5  (cytosol)

43. L amino acid ligase  Ala Val (LAAL11)
   L-Alanine + ATP + L-Valine <=> ADP + Ala Val C8H16N2O3 + H+ + Phosphate  (cytosol)

44. L amino acid ligase  Ser Val (LAAL12)
   ATP + L-Serine + L-Valine <=> ADP + H+ + Phosphate + Ser Val C8H16N2O4  (cytosol)

45. L amino acid ligase  Gly Leu (LAAL13)
   ATP + Glycine + L-Leucine <=> ADP + Gly Leu + H+ + Phosphate  (cytosol)

46. L amino acid ligase  ser leu (LAAL14)
   ATP + L-Leucine + L-Serine <=> ADP + H+ + Phosphate + Ser Leu C9H18N2O4  (cytosol)

47. L amino acid ligase  Ala Leu (LAAL15)
   L-Alanine + ATP + L-Leucine <=> ADP + Ala Leu C9H18N2O3 + H+ + Phosphate  (cytosol)

48. L amino acid ligase  Thr Leu (LAAL16)
   ATP + L-Leucine + L-Threonine <=> ADP + H+ + Phosphate + Thr Leu C10H20N2O4  (cytosol)

49. L amino acid ligase  Ala Ile (LAAL17)
   L-Alanine + ATP + L-Isoleucine <=> ADP + Ala Ile C9H18N2O3 + H+ + Phosphate  (cytosol)

50. L amino acid ligase  Ser Ile (LAAL18)
   ATP + L-Isoleucine + L-Serine <=> ADP + H+ + Phosphate + Ser Ile C9H18N2O4  (cytosol)

51. L amino acid ligase  L alanylglycine (LAAL2)
   L-Alanine + ATP + Glycine <=> L alanylglycine + ADP + H+ + Phosphate  (cytosol)

52. L amino acid ligase  gly phe (LAAL24)
   ATP + Glycine + L-Phenylalanine <=> ADP + Gly Phe C11H14N2O3 + H+ + Phosphate  (cytosol)

53. L amino acid ligase  Ala phe (LAAL25)
   L-Alanine + ATP + L-Phenylalanine <=> ADP + Ala Phe C12H16N2O3 + H+ + Phosphate  (cytosol)

54. L amino acid  ser phe (LAAL26)
   ATP + L-Phenylalanine + L-Serine <=> ADP + H+ + Phosphate + Ser Phe C12H16N2O4  (cytosol)

55. L amino acid ligase  Thr Phe (LAAL27)
   ATP + L-Phenylalanine + L-Threonine <=> ADP + H+ + Phosphate + Thr Phe C13H18N2O4  (cytosol)

56. L amino acid ligase  gly tyr (LAAL29)
   ATP + Glycine + L-Tyrosine <=> ADP + Gly Try C11H14N2O4 + H+ + Phosphate  (cytosol)

57. L amino acid ligase  L serylglycine (LAAL3)
   ATP + Glycine + L-Serine <=> L Serylglycine C5H10N2O4 + ADP + H+ + Phosphate  (cytosol)

58. L amino acid  Ala Tyr (LAAL30)
   L-Alanine + ATP + L-Tyrosine <=> ADP + Ala Tyr + H+ + Phosphate  (cytosol)

59. L amino acid ligase  Ser Tyr (LAAL31)
   ATP + L-Serine + L-Tyrosine <=> ADP + H+ + Phosphate + Ser Tyr C12H16N2O5  (cytosol)

60. L amino acid ligase  ala trp (LAAL33)
   L-Alanine + ATP + L-Tryptophan <=> ADP + Ala Trp C14H17N3O3 + H+ + Phosphate  (cytosol)

61. L amino acid ligase  ser trp (LAAL34)
   ATP + L-Serine + L-Tryptophan <=> ADP + H+ + Phosphate + Ser Trp C14H17N3O4  (cytosol)

62. L amino acid ligase  gly gln (LAAL35)
   ATP + L-Glutamine + Glycine <=> ADP + Gly Gln + H+ + Phosphate  (cytosol)

63. L amino acid ligase  ala gln (LAAL36), EC 6.3.2.28
   L-Alanine + ATP + L-Glutamine <=> ADP + Ala Gln + H+ + Phosphate  (cytosol)

64. L amino acid ligase  ser gln (LAAL37)
   ATP + L-Glutamine + L-Serine <=> ADP + H+ + Phosphate + Ser Gln C8H15N3O5  (cytosol)

65. L amino acid ligase  thr gln (LAAL38)
   ATP + L-Glutamine + L-Threonine <=> ADP + H+ + Phosphate + Thr Gln C9H17N3O5  (cytosol)

66. L amino acid ligase  ala asn (LAAL39)
   L-Alanine + L-Asparagine + ATP <=> ADP + Ala Asn C7H13N3O4 + H+ + Phosphate  (cytosol)

67. L amino acid ligase  thr gly (LAAL4)
   ATP + Glycine + L-Threonine <=> Thr Gly C6H12N2O4 + ADP + H+ + Phosphate  (cytosol)

68. L amino acid ligase  ala his (LAAL40)
   L-Alanine + ATP + L-Histidine <=> ADP + Ala His C9H14N4O3 + H+ + Phosphate  (cytosol)

69. L amino acid ligase  ser his (LAAL41)
   ATP + L-Histidine + L-Serine <=> ADP + H+ + Phosphate + Ser His C9H14N4O4  (cytosol)

70. L amino acid ligase  Ala Ala (LAAL5)
   2 L-Alanine + ATP <=> ADP + Ala Ala + H+ + Phosphate  (cytosol)

71. L amino acid ligase  Ser Ala (LAAL6)
   L-Alanine + ATP + L-Serine <=> ADP + H+ + Phosphate + Ser Ala C6H12N2O4  (cytosol)

72. L amino acid ligase  Ala Ser (LAAL7)
   L-Alanine + ATP + L-Serine <=> ADP + Ala Ser C6H12N2O4 + H+ + Phosphate  (cytosol)

73. L amino acid ligase  Ser Ser (LAAL8)
   ATP + 2 L-Serine <=> ADP + H+ + Phosphate + Ser Ser C6H12N2O5  (cytosol)

74. L amino acid ligase  Gly Cys (LAAL9)
   ATP + L-Cysteine + Glycine <=> ADP + Gly Cys C5H10N2O3S + H+ + Phosphate  (cytosol)

75. Methylmalonate semialdehyde dehydrogenase  acylating (MMSDHir)
   CoA + S Methylmalonate semialdehyde C4H5O3 + NAD+ <=> CO2 + NADH + Propanoyl-CoA  (cytosol)

76. Phosphoribosyl AMP cyclohydrolase (PRAMPC_1), EC 3.5.4.19
   H2O + H+ + 1-(5-Phosphoribosyl)-AMP <=> 1-(5-Phosphoribosyl)-5-[(5-phosphoribosylamino)methylideneamino]imidazole-4-carboxamide  (cytosol)

77. Phosphoserine phosphatase  D serine (PSP_D), EC 3.1.3.3
   H2O + D-O-Phosphoserine <=> Phosphate + D-Serine  (cytosol)

78. 5 deoxyribos 5 ylhomocysteinase (RHCYS), EC 4.4.1.21
   H2O + S-Ribosyl-L-homocysteine <=> L-Homocysteine + D-Ribose  (cytosol)

79. Sulfinoalanine decarboxylase (SALADC2), EC 4.1.1.15, 4.1.1.29
   L-Cysteate <=> CO2 + Taurine  (cytosol)

80. Spermidine acetyltransferase  spermine (SPMDAT3)
   2 Acetyl-CoA + Spermine <=> 2 CoA + N1 N12 Diacetylspermine C14H32N4O2 + 2 H+  (cytosol)

81. Tryptophanase  L cysteine (TRPAS1), EC 4.4.1.1, 4.4.1.28, 4.4.1.8
   L-Cysteine + H2O <=> Hydrogen sulfide + H+ + Ammonium + Pyruvate  (cytosol)